Reactions with no subsystem in Homo sapiens
Subsystem of Generic genome-scale metabolic model of Homo sapiens (saracardoso/Metabolic_Models), a genome-scale metabolic model of Homo sapiens. It holds 1 reaction.

1. Biomass reaction from macrophage model iAB-AM0-1410 (biomass_macrophage_iABAM01410)
   0.396559 alanine + 0.0114991 Lysophosphatidic Acid + 0.0486641 AMP + 0.325725 arginine + 0.215408 asparagine + 0.282759 aspartate + 25.1735 ATP + 0.020931 cholesterol + 0.0423732 CMP + 0.127154 cysteine + 0.0036682 1,2-diacylglycerol-LD-TAG pool + 0.0214953 dAMP + 0.0149374 dCMP + 0.0149374 dGMP + 0.0214953 dTMP + 0.280437 glutamine + 0.424429 glutamate + 0.366948 glycine + 0.528028 glycogen + 0.0437109 GMP + 25.1735 H2O + 0.00485078 palmitate + 0.00122229 palmitolate + 0.153863 histidine + 0.259535 isoleucine + 0.580614 leucine + 0.351852 lysine + 0.126574 methionine + 0.00473671 stearate + 0.00385312 oleate + 0.00374169 PI pool + 0.0315271 PC-LD pool + 0.0211071 PE-LD pool + 0.00891802 PG-CL pool + 0.214247 phenylalanine + 0.346627 proline + 0.00102465 PS-LD pool + 0.476684 serine + 0.00704971 SM pool + 0.00274244 TAG-LD pool + 0.303661 threonine + 0.0696737 tryptophan + 0.00136164 myristic acid + 0.156185 tyrosine + 0.0460248 UMP + 0.347207 valine -> 25.1735 ADP + 25.1735 H+ + 25.1735 Pi + biomass  (cytosol)